Bacteroides_thetaiotaomicron_VPI-5482_SEED_model (mikacashman/CallingApp), a genome-scale metabolic model of Bacteroides thetaiotaomicron: subsystems with one or two reactions
The model file names no subsystems; reactions are grouped by the subsystem or pathway that their identifiers have in BiGG, VMH, KEGG or MetaCyc, so a group may be only a fragment of its pathway.

Taurine and hypotaurine metabolism
- H+ + ATP + Acetate ⇌ Acetylphosphate + ADP in the cytosol_0. ATP:acetate phosphotransferase (EC 2.7.2.1, 2.7.2.15), encoded by kb|g.436.peg.3398.
- H+ + Phosphate + Acetyl-CoA ⇌ Acetylphosphate + CoA in the cytosol_0. Acetyl-CoA:orthophosphate acetyltransferase (EC 2.3.1.8), encoded by kb|g.436.peg.2257.

Benzoate degradation
- H+ + 4-Carboxymuconolactone → 3-oxoadipate-enol-lactone + CO2 in the cytosol_0. 4-Carboxymuconolactone carboxy-lyase (EC 4.1.1.44), encoded by kb|g.436.peg.418 or kb|g.436.peg.277.

Lipoic acid metabolism
- H+ + ATP + Lipoate ⇌ Lipoyl-AMP + PPi in the cytosol_0. ATP:lipoate adenylyltransferase (EC 2.7.7.63), encoded by kb|g.436.peg.2276.

Lysine degradation
- L-Lysine ⇌ L-beta-Lysine in the cytosol_0. L-Lysine 2,3-aminomutase (EC 5.4.3.2), encoded by kb|g.436.peg.3924.
- 2-Oxo-6-aminocaproate → delta1-Piperideine-2-carboxylate + H+ + H2O in the cytosol_0. 6-Amino-2-oxohexanoate cyclation, encoded by unknown gene.

pentose phosphate pathway (oxidative branch) I
- NADP + D-glucose-6-phosphate ⇌ H+ + 6-phospho-D-glucono-1-5-lactone + NADPH in the cytosol_0. D-Glucose-6-phosphate:NADP+ 1-oxoreductase (EC 1.1.1.363, 1.1.1.49), encoded by kb|g.436.peg.258.

superoxide radicals degradation
- 2 O2- → H2O2 + O2 in the cytosol_0. Superoxide:superoxide oxidoreductase (EC 1.15.1.1), encoded by kb|g.436.peg.4183.

Aminobenzoate degradation
- 4-Nitrophenyl phosphate + H2O → PNP + H+ + Phosphate in the cytosol_0. 4-Nitrophenyl phosphate phosphohydrolase (EC 3.1.3.1, 3.1.3.2, 3.1.3.41), encoded by kb|g.436.peg.3679 or kb|g.436.peg.3143.

superpathway of chorismate metabolism
- H+ + 1-4-Dihydroxy-2-naphthoate + Farnesylfarnesylgeraniol → CO2 + PPi + 2-Demethylmenaquinol 8 in the cytosol_0. 1,4-dihydroxy-2-naphthoate octaprenyltransferase (EC 2.5.1.74), encoded by kb|g.436.peg.1351 or kb|g.436.peg.1224.
- H2O + GTP → H+ + 7,8-Dihydroneopterin 3'-triphosphate + Formate in the cytosol_0. GTP 7,8-8,9-dihydrolase (EC 3.5.4.16), encoded by kb|g.436.peg.3333.

beta-Alanine metabolism
- H+ + L-Aspartate → beta-Alanine + CO2 in the cytosol_0. L-Aspartate 1-carboxy-lyase (EC 4.1.1.11, 4.1.1.15), encoded by kb|g.436.peg.3766.
- beta-Alanine + ATP + Pantoate → AMP + PAN + PPi in the cytosol_0. Pantoate beta alanine ligase AMP forming (EC 6.3.2.1), encoded by kb|g.436.peg.3886.

Glycerolipid metabolism
- NAD + Glycerol ⇌ H+ + NADH + D-Glyceraldehyde in the cytosol_0. Glycerol:NAD+ oxidoreductase (EC 1.1.1.-, 1.1.1.1, 1.1.1.21), encoded by kb|g.436.peg.3304 or kb|g.436.peg.2239.
- Glycerol + ATP → ADP + H+ + Glycerol-3-phosphate in the cytosol_0. ATP:glycerol 3-phosphotransferase (EC 2.7.1.30), encoded by unknown gene.

Butanoate metabolism
- H+ + ATP + Acetoacetate + CoA → AMP + PPi + Acetoacetyl-CoA in the cytosol_0. Acetoacetate:CoA ligase (AMP-forming) (EC 6.2.1.16), encoded by (kb|g.436.peg.4045 or kb|g.436.peg.79 or kb|g.436.peg.2627 or kb|g.436.peg.1603 or kb|g.436.peg.1752) and unknown gene.
- Butyrate + H+ + ATP ⇌ Butanoylphosphate + ADP in the cytosol_0. ATP:butyrate 1-phosphotransferase (EC 2.7.2.7), encoded by kb|g.436.peg.1878.

ophiobolin F biosynthesis
- Isopentenyldiphosphate + Geranylgeranyl diphosphate → pendp + PPi in the cytosol_0. GGTT (EC 2.5.1.81), encoded by kb|g.436.peg.2537.

Glutathione metabolism
- H2O + Cys-Gly ⇌ L-Cysteine + Glycine in the cytosol_0. membrane alanyl aminopeptidase (EC 3.4.11.1, 3.4.11.2, 3.4.11.23), encoded by (kb|g.436.peg.708 or kb|g.436.peg.3696) or (kb|g.436.peg.1422 or kb|g.436.peg.4095).
- Cys-Gly + L-Glutamate → H2O + GSH in the cytosol_0. glutathione gamma glutamylaminopeptidase (EC 2.3.2.2, 3.4.19.13), encoded by unknown gene.

superpathway of (Kdo)2-lipid A biosynthesis
- D-Arabinose5-phosphate ⇌ D-Ribulose5-phosphate in the cytosol_0. D-Arabinose-5-phosphate ketol-isomerase (EC 5.3.1.13), encoded by kb|g.436.peg.2121.

Carbon fixation in photosynthetic organisms
- Glyceraldehyde3-phosphate + D-fructose-6-phosphate ⇌ D-Erythrose4-phosphate + D-Xylulose5-phosphate in the cytosol_0. D-Fructose 6-phosphate:D-glyceraldehyde-3-phosphate glycolaldehyde (EC 2.2.1.1), encoded by kb|g.436.peg.2490.
- Sedoheptulose 1,7-bisphosphate ⇌ D-Erythrose4-phosphate + Glycerone-phosphate in the cytosol_0. Sedoheptulose 1,7-bisphosphate D-glyceraldehyde-3-phosphate-lyase (EC 4.1.2.-, 4.1.2.13), encoded by kb|g.436.peg.304 or (kb|g.436.peg.560 or kb|g.436.peg.760).

ATP biosynthesis
- 4 H+ [extracellular_0] + Phosphate [cytosol_0] + ADP [cytosol_0] ⇌ ATP [cytosol_0] + 3 H+ [cytosol_0] + H2O [cytosol_0]. ATP synthase (four protons for one ATP) (EC 3.6.3.14, 7.1.2.2), encoded by kb|g.436.peg.4419 and kb|g.436.peg.4164 and kb|g.436.peg.4666 and unknown gene and kb|g.436.peg.4756 and kb|g.436.peg.4779 and kb|g.436.peg.4747 and kb|g.436.peg.4342 and kb|g.436.peg.4279.

sedoheptulose bisphosphate bypass
- Sedoheptulose7-phosphate + ATP ⇌ ADP + Sedoheptulose 1,7-bisphosphate in the cytosol_0. ATP:Sedoheptulose 7-phosphate 1-phosphotransferase (EC 2.7.1.11), encoded by kb|g.436.peg.2618 or kb|g.436.peg.569 or kb|g.436.peg.1788.

superpathway of methylglyoxal degradation
- Ubiquinone-8 + D-Lactate → Ubiquinol-8 + Pyruvate in the cytosol_0. D-lactate dehydrogenase (EC 1.1.-.-, 1.1.2.4, 1.1.5.-), encoded by kb|g.436.peg.797.

long-chain fatty acid activation
- ocdca + H+ + ATP + CoA → AMP + PPi + strcoa in the cytosol_0. fatty-acid--CoA ligase (octadecanoate) (EC 6.2.1.3), encoded by kb|g.436.peg.4045 or kb|g.436.peg.79 or kb|g.436.peg.2627 or kb|g.436.peg.1603 or kb|g.436.peg.1752.
- H+ + ATP + Myristic acid + CoA → Myristoyl-CoA + AMP + PPi in the cytosol_0. fatty-acid--CoA ligase (tetradecanoate) (EC 6.2.1.3), encoded by kb|g.436.peg.4045 or kb|g.436.peg.79 or kb|g.436.peg.2627 or kb|g.436.peg.1603 or kb|g.436.peg.1752.

Butirosin and neomycin biosynthesis
- H+ + FMN + NADPH → NADP + FMNH2 in the cytosol_0. FMNH2:NADP+ oxidoreductase (EC 1.5.1.-, 1.5.1.29, 1.5.1.38), encoded by kb|g.436.peg.1420.

aerobic respiration I (cytochrome c)
- H+ + Ubiquinone-8 + NADH → Ubiquinol-8 + NAD in the cytosol_0. NADH dehydrogenase (ubiquinone-8 ) (EC 1.6.5.2, 1.6.5.3, 1.6.5.9), encoded by kb|g.436.peg.469.
- Succinate + Ubiquinone-8 ⇌ Ubiquinol-8 + Fumarate in the cytosol_0. succinate dehydrogenase (irreversible) (EC 1.3.5.1, 1.3.99.1), encoded by (kb|g.436.peg.2104 and kb|g.436.peg.2331) or kb|g.436.peg.2331.

Tryptophan metabolism
- L-Tryptophan + H2O → indol + Pyruvate + NH3 in the cytosol_0. L-Tryotophan indole-lyase (deaminating) (EC 4.1.99.1), encoded by kb|g.436.peg.724.

pyruvate to cytochrome bo oxidase electron transfer
- Pyruvate + H2O + Ubiquinone-8 → Ubiquinol-8 + CO2 + Acetate in the cytosol_0. pyruvate oxidase (EC 1.2.2.2, 1.2.5.1), encoded by kb|g.436.peg.447.

superpathway of purine nucleotides de novo biosynthesis II
- ATP + GAR + Formate → H+ + Phosphate + ADP + N-Formyl-GAR in the cytosol_0. glycinamide ribonucleotide transformylase (EC 2.1.2.-), encoded by kb|g.436.peg.4085.

Phosphonate and phosphinate metabolism
- Pyruvate + Ciliatine ⇌ Phosphonoacetaldehyde + L-Alanine in the cytosol_0. (2-Aminoethyl)phosphonate:pyruvate aminotransferase (EC 2.6.1.37), encoded by kb|g.436.peg.553.

L-lysine biosynthesis I
- L-Aspartate4-semialdehyde + Pyruvate → Dihydrodipicolinate + H+ + 2 H2O in the cytosol_0. L-Aspartate-4-semialdehyde hydro-lyase (adding pyruvate and (EC 4.2.1.52), encoded by kb|g.436.peg.4266.

superpathway of histidine, purine, and pyrimidine biosynthesis
- Ubiquinone-8 + S-Dihydroorotate → Ubiquinol-8 + Orotate in the cytosol_0. dihydoorotic acid dehydrogenase (quinone8) (EC 1.3.3.1, 1.3.5.2), encoded by kb|g.436.peg.188 or (kb|g.436.peg.4314 and kb|g.436.peg.4408).

Phenylalanine metabolism
- L-Phenylalanine + 2-Oxoglutarate ⇌ Phenylpyruvate + L-Glutamate in the cytosol_0. L-Phenylalanine:2-oxoglutarate aminotransferase (EC 2.6.1.1, 2.6.1.5, 2.6.1.57), encoded by kb|g.436.peg.3952 or (kb|g.436.peg.1568 and unknown gene).

enterobacterial common antigen biosynthesis
- UDP-N-acetylglucosamine + Undecaprenylphosphate ⇌ UMP + Undecaprenyl diphospho N-acetyl-glucosamine in the cytosol_0. UDP-N-acetylglucosamine:undecaprenylphosphate N-acetylglucosamine -1-phosphate transferase (EC 2.7.8.33), encoded by kb|g.436.peg.2042 or kb|g.436.peg.856.

choline-O-sulfate degradation
- Choline sulfate + H2O → H+ + Sulfate + Choline in the cytosol_0. Choline sulfate sulfohydrolase (EC 3.1.6.6), encoded by kb|g.436.peg.3154 or kb|g.436.peg.1186 or kb|g.436.peg.2454.

rubber biosynthesis
- Isopentenyldiphosphate + Farnesyldiphosphate → PPi + trans,trans,cis-Geranylgeranyl diphosphate in the cytosol_0. Farnesyl diphosphate:Isopentenyl diphosphate farnesyl transferase (EC 2.5.1.-), encoded by kb|g.436.peg.3380.

Carbon fixation pathways in prokaryotes
- FADH2 + Fumarate → Succinate + FAD in the cytosol_0. Succinate:(acceptor) oxidoreductase (EC 1.3.99.1), encoded by kb|g.436.peg.2104 and unknown gene and kb|g.436.peg.2331.

acetoin degradation
- NAD + CoA + ACTN ⇌ H+ + NADH + Acetaldehyde + Acetyl-CoA in the cytosol_0. Acetoin dehydrogenase (EC 2.3.1.190), encoded by unknown gene and kb|g.436.peg.2127 and kb|g.436.peg.2446 and kb|g.436.peg.2446.

D-Alanine metabolism
- L-Alanine → D-Alanine in the cytosol_0. alanine racemase (EC 5.1.1.1), encoded by unknown gene.
- ATP + 2 D-Alanine → H+ + Phosphate + Ala-Ala + ADP in the cytosol_0. D-AlanineD-Alanine ligase (ADP-forming) (EC 6.3.2.4), encoded by kb|g.436.peg.3327.

aminopropanol phosphate biosynthesis II
- L-2-Amino-acetoacetate + H+ → Aminoacetone + CO2 in the cytosol_0. L-2-amino-3-oxobutanoate decarboxylation (spontaneous), encoded by unknown gene.

Tropane, piperidine and pyridine alkaloid biosynthesis
- 2-Aminoadipate 6-semialdehyde → delta1-Piperideine-6-L-carboxylate + H+ + H2O in the cytosol_0. 2-Aminoadipate 6-semialdehyde (EC 1.4.1.18), encoded by unknown gene.

Lipid A-core biosynthesis (E. coli K-12)
- kdo2-lipid a + ADP-L-glycero-D-manno-heptose + 3 H+ → heptosyl-kdo2-lipidA + ADP in the cytosol_0. heptosyltransferase I (LPS core synthesis) (EC 2.4.-.-), encoded by unknown gene.
- ADP-L-glycero-D-manno-heptose + heptosyl-kdo2-lipidA → heptosyl-heptosyl-kdo2-lipidA + ADP in the cytosol_0. heptosyltransferase II (LPS core synthesis) (EC 2.-.-.-), encoded by unknown gene.

L-leucine degradation I
- CoA + NAD + 4MOP → CO2 + Isovaleryl-CoA + NADH in the cytosol_0. 4 methyl 2 oxopentanoate NAD plus oxidoreductase CoA mehtylpropanoylating (EC 1.2.1.25), encoded by unknown gene.

L-isoleucine degradation I
- NAD + 3MOP + CoA → NADH + 2-Methylbutyryl-CoA + CO2 in the cytosol_0. S 3 methyl 2 oxopentanoate NAD plus 2 oxidoreductase CoA methylbutanoylating (EC 1.2.1.-, 1.2.1.25), encoded by unknown gene.

superpathway of phospholipid biosynthesis I (bacteria)
- strcoa + Glycerol-3-phosphate → CoA + 1-octadecanoyl-sn-glycerol 3-phosphate in the cytosol_0. acyl CoA sn glycerol 3 phosphate 1 O acyltransferase (EC 2.3.1.15), encoded by unknown gene.

Toluene degradation
- p-Hydroxybenzaldehyde + NADP + H2O → 2 H+ + 4-Hydroxybenzoate + NADPH in the cytosol_0. 4-Hydroxybenzaldehyde:NADP+ oxidoreductase (EC 1.2.1.7), encoded by unknown gene.

trehalose biosynthesis I
- UDP + Trehalose 6-phosphate → UDP-glucose + D-glucose-6-phosphate in the cytosol_0. UDPglucose:D-glucose-6-phosphate 1-alpha-D-glucosyltransferase (EC 2.4.1.15), encoded by unknown gene.